One subsystem of AGORA2 Bacillus cereus BAG1X1 1, a genome-scale metabolic model of Bacillus cereus BAG1X1 1, version 2.01: 36 reactions and 64 genes.

reaction | equation | compartment | EC | gene rule | PMID
6-phospho-beta-glucosidase | Water + Salicin 6-phosphate → 2-(Hydroxymethyl)phenol + D-Glucose 6-phosphate | cytosol | 3.2.1.86 | ICC_RS01855 or WP_000145741.1 | -
alpha-D-Glucose 6-phosphate ketol-isomerase | D-Glucose 6-phosphate ⇌ beta-D-glucose 6-phosphate | cytosol | 5.3.1.9 | WP_016079893.1 or ICC_RS03255 | -
beta-D-Glucose 6-phosphate ketol-isomerase | beta-D-glucose 6-phosphate ⇌ D-Fructose 6-phosphate | cytosol | 5.3.1.9 | WP_016079893.1 or ICC_RS03255 | -
Phosphofructokinase | ATP + D-Fructose 6-phosphate → ADP + D-Fructose 1,6-bisphosphate + proton | cytosol | 2.7.1.11 | 1053170.3.961_22.peg | -
Fructose-Bisphosphate Aldolase | D-Fructose 1,6-bisphosphate ⇌ Dihydroxyacetone phosphate + Glyceraldehyde 3-phosphate | cytosol | 4.1.2.13 | 1053170.3.230_5.peg | -
Triose-Phosphate Isomerase | Dihydroxyacetone phosphate ⇌ Glyceraldehyde 3-phosphate | cytosol | 5.3.1.1 | 1053170.3.445_45.peg | -
glyceraldehyde-3-phosphate dehydrogenase (NADP+) irreversible | Glyceraldehyde 3-phosphate + Water + Nicotinamide adenine dinucleotide phosphate → 3-Phospho-D-glycerate + 2 proton + Nicotinamide adenine dinucleotide phosphate - reduced | cytosol | - | ICC_RS23030 | -
Phosphoglycerate Kinase | 3-Phospho-D-glycerate + ATP ⇌ 3-Phospho-D-glyceroyl phosphate + ADP | cytosol | 2.7.2.3 | 1053170.3.444_30.peg | -
Diphosphoglyceromutase | 3-Phospho-D-glyceroyl phosphate ⇌ 2,3-bisphosphonato-D-glycerate(5-) + proton | cytosol | 5.4.2.4 | ICC_RS06310 | -
Glyceraldehyde-3-Phosphate Dehydrogenase | Glyceraldehyde 3-phosphate + Nicotinamide adenine dinucleotide + hydrogenphosphate ⇌ 3-Phospho-D-glyceroyl phosphate + proton + Nicotinamide adenine dinucleotide - reduced | cytosol | 1.2.1.12, 1.2.1.59 | 1053170.3.443_11.peg | -
D-Glyceraldehyde-3-phosphate:NADP+ oxidoreductase(phosphorylating) | Glyceraldehyde 3-phosphate + Nicotinamide adenine dinucleotide phosphate + hydrogenphosphate ⇌ 3-Phospho-D-glyceroyl phosphate + proton + Nicotinamide adenine dinucleotide phosphate - reduced | cytosol | 1.2.1.13, 1.2.1.59 | 1053170.3.4757_12.peg or 1053170.3.979_15.peg | -
Phosphoglycerate Mutase | D-Glycerate 2-phosphate ⇌ 3-Phospho-D-glycerate | cytosol | 5.4.2.1, 5.4.2.11, 5.4.2.12 | 1053170.3.3181_33.peg or 1053170.3.446_34.peg | -
Fructose-Bisphosphatase | D-Fructose 1,6-bisphosphate + Water → D-Fructose 6-phosphate + hydrogenphosphate | cytosol | 3.1.3.11 | 1053170.3.232_10.peg or 1053170.3.585_10.peg | -
Glucose-6-Phosphate Isomerase | D-Glucose 6-phosphate ⇌ D-Fructose 6-phosphate | cytosol | 5.3.1.9 | 1053170.3.655_27.peg | -
Phosphoglucomutase | D-Glucose 1-phosphate ⇌ D-Glucose 6-phosphate | cytosol | 5.4.2.2, 5.4.2.5, 5.4.2.8 | WP_016080276.1 or WP_016079881.1 | -
Salicin 6 phosphate glucohydrolase | Water + Salicin 6-phosphate → 2-(Hydroxymethyl)phenol + beta-D-glucose 6-phosphate | cytosol | 3.2.1.86 | (WP_000145741.1 or ICC_RS01855) or (ICC_RS01855 or WP_000145741.1) | -
Arbutin 6-phosphate glucohydrolase | Arbutin 6-phosphate + Water → D-Glucose 6-phosphate + Hydroquinone | cytosol | 3.2.1.86 | WP_000145741.1 or ICC_RS01855 | -
Arbutin 6-phosphate glucohydrolase | Arbutin 6-phosphate + Water → beta-D-glucose 6-phosphate + Hydroquinone | cytosol | 3.2.1.86 | (WP_000145741.1 or ICC_RS01855) or (WP_000145741.1 or ICC_RS01855) | -
alcohol dehydrogenase (ethanol) | Ethanol + Nicotinamide adenine dinucleotide ⇌ Acetaldehyde + proton + Nicotinamide adenine dinucleotide - reduced | cytosol | 1.1.1.1, 1.1.1.71 | (ICC_RS16355 or ICC_RS05810 or WP_016082760.1 or ICC_RS14315 or WP_016081417.1 or ICC_RS27335) or (ICC_RS27335 or WP_016081417.1 or ICC_RS14315 or ICC_RS05810 or WP_016082760.1 or ICC_RS16355) | -
Aldehyde Dehydrogenase (Acetaldehyde, NAD) | Acetaldehyde + Water + Nicotinamide adenine dinucleotide → Acetate + 2 proton + Nicotinamide adenine dinucleotide - reduced | cytosol | 1.2.1.3, 1.2.1.5 | ICC_RS10010 or WP_016082401.1 or ICC_RS21045 or WP_016081268.1 | -
Acetyl Coenzyme A Synthetase | Acetate + ATP + Coenzyme A → Acetyl-CoA + AMP + Diphosphate | cytosol | 6.2.1.1 | ICC_RS04415 | -
pyruvate dehydrogenase (dihydrolipoamide) reversible | S-Acetyldihydrolipoamide + Coenzyme A ⇌ Acetyl-CoA + dihydrolipoamide | cytosol | 2.3.1.12 | ICC_RS07835 or ICC_RS13715 | -
pyruvate dehydrogenase (dihydrolipoamide dehydrogenase) | dihydrolipoamide + Nicotinamide adenine dinucleotide → proton + lipoamide + Nicotinamide adenine dinucleotide - reduced | cytosol | 1.8.1.4 | ICC_RS06835 or ICC_RS07840 or ICC_RS13720 | -
Thiamin diphosphate carboxylase | Acetaldehyde + Thiamine diphosphate ⇌ Hydroxy ethyl Thiamin diphosphate | cytosol | - | ICC_RS15425 or ICC_RS15425 | -
aldehyde dehydrogenase D glyceraldehyde NAD | D-Glyceraldehyde + Water + Nicotinamide adenine dinucleotide → D-glycerate + 2 proton + Nicotinamide adenine dinucleotide - reduced | cytosol | - | WP_016081268.1 or ICC_RS21045 or WP_016082401.1 or ICC_RS10010 | -
6-phospho-beta-glucosidase | 6-Phospho-beta-D-glucosyl-(1,4)-D-glucose + Water → D-Glucose 6-phosphate + D-glucose | cytosol | 3.2.1.86 | (ICC_RS01855 or WP_000145741.1) or (WP_000145741.1 or ICC_RS01855) | -
Hexokinase (D-Glucose:ATP) | ATP + D-glucose → ADP + D-Glucose 6-phosphate + proton | cytosol | 2.7.1.1, 2.7.1.2 | WP_000391701.1 or ICC_RS06330 | -
Enolase | D-Glycerate 2-phosphate ⇌ Water + Phosphoenolpyruvate | cytosol | 4.2.1.11 | 1053170.3.447_3.peg | -
Pyruvate Kinase | ADP + proton + Phosphoenolpyruvate → ATP + Pyruvate | cytosol | 2.7.1.40 | 1053170.3.2310_36.peg or 1053170.3.962_36.peg | -
L-Lactate Dehydrogenase | L-lactate + Nicotinamide adenine dinucleotide ⇌ proton + Nicotinamide adenine dinucleotide - reduced + Pyruvate | cytosol | 1.1.1.27 | (WP_000715340.1 or WP_001038829.1 or ICC_RS18160 or ICC_RS02755 or ICC_RS03295 or WP_016079827.1 or ICC_RS27410 or WP_000715327.1) or (ICC_RS27410 or WP_000715327.1 or ICC_RS03295 or WP_016079827.1 or ICC_RS02755 or ICC_RS18160 or WP_000715340.1 or WP_001038829.1) | -
phosphoenolpyruvate synthase | ATP + Water + Pyruvate → AMP + 2 proton + Phosphoenolpyruvate + hydrogenphosphate | cytosol | 2.7.9.2 | ICC_RS12145 | -
fructose-1-phosphate kinase | ATP + D-Fructose 1-phosphate → ADP + D-Fructose 1,6-bisphosphate + proton | cytosol | 2.7.1.56 | unknown gene and (ICC_RS09180 or WP_016080599.1) | -
glucose-1-phosphate adenylyltransferase | ATP + D-Glucose 1-phosphate + proton → ADP alpha-D-glucoside(2-) + Diphosphate | cytosol | 2.7.7.27 | ICC_RS03320 and (ICC_RS03315 or WP_016079899.1 or WP_000057604.1) | -
ATPD-glucose 6-phosphotransferase | ATP + beta D-glucose → ADP + beta-D-glucose 6-phosphate + proton | cytosol | 2.7.1.1 | WP_000391701.1 or ICC_RS06330 | -
3-Phospho-D-erythronate hydro-lyase | 3-Phospho-D-erythronate ⇌ Water + Phosphoenol-4-deoxy-3-tetrulosonate | cytosol | - | ICC_RS03390 or WP_016079911.1 | -
Phosphofructokinase | ATP + D-Tagatose 6-phosphate → ADP + proton + D-Tagatose 1,6-biphosphate | cytosol | 2.7.1.11 | (unknown gene and (WP_016080599.1 or ICC_RS09180)) or ICC_RS04735 or (ICC_RS00315 or ICC_RS00320 or WP_016079531.1) or WP_016079520.1 | -

Genes: ICC_RS01855, WP_000145741.1, ICC_RS04415, ICC_RS16355, ICC_RS05810, WP_016082760.1, ICC_RS14315, WP_016081417.1, ICC_RS27335, ICC_RS10010, WP_016082401.1, ICC_RS21045, WP_016081268.1, ICC_RS06310, ICC_RS23030, 1053170.3.447_3.peg, 1053170.3.230_5.peg, 1053170.3.232_10.peg, 1053170.3.585_10.peg, ICC_RS09180, WP_016080599.1, WP_016079893.1, ICC_RS03255, 1053170.3.443_11.peg, 1053170.3.4757_12.peg, 1053170.3.979_15.peg, ICC_RS03320, ICC_RS03315, WP_016079899.1, WP_000057604.1, WP_000391701.1, ICC_RS06330, WP_000715340.1, WP_001038829.1, ICC_RS18160, ICC_RS02755, ICC_RS03295, WP_016079827.1, ICC_RS27410, WP_000715327.1, ICC_RS07835, ICC_RS13715, ICC_RS06835, ICC_RS07840, ICC_RS13720, ICC_RS03390, WP_016079911.1, 1053170.3.961_22.peg, ICC_RS04735, ICC_RS00315, ICC_RS00320, WP_016079531.1, WP_016079520.1, 1053170.3.655_27.peg, 1053170.3.444_30.peg, 1053170.3.3181_33.peg, 1053170.3.446_34.peg, WP_016080276.1, WP_016079881.1, ICC_RS12145, 1053170.3.2310_36.peg, 1053170.3.962_36.peg, ICC_RS15425, 1053170.3.445_45.peg

Subsystem: Glycolysis/gluconeogenesis